One subsystem of AGORA2 Helicobacter pylori GAM105Ai, a genome-scale metabolic model of Helicobacter pylori GAM105Ai, version 2.01: 12 reactions and 18 genes.
Reactions are grouped by the subsystem they have in other AGORA2 strains.

1. Acetyl Coenzyme A C-Acetyltransferase, EC 2.3.1.9
   2 Acetyl-CoA <=> Acetoacetyl-CoA + Coenzyme A  (cytoplasm)
   Genes: HMPREF1394_RS09450 or WP_025452125.1 or HMPREF1394_RS09450
   Rhea 21039; KEGG R00238; MetaNetX MNXR95194

2. anthranilate synthase, EC 4.1.3.27
   chorismate + L-glutamine => anthranilate + L-glutamate + proton + Pyruvate  (cytoplasm)
   Genes: 1159022.3.1616_1.peg or 1159022.3.1617_2.peg
   MetaNetX MNXR32743

3. anthranilate phosphoribosyltransferase, EC 2.4.2.18
   anthranilate + 5-Phospho-alpha-D-ribose 1-diphosphate => Diphosphate + N-(5-Phospho-D-ribosyl)anthranilate  (cytoplasm)
   Genes: 1159022.3.1618_5.peg
   MetaNetX MNXR68365

4. phosphoribosylanthranilate isomerase, EC 5.3.1.24
   N-(5-Phospho-D-ribosyl)anthranilate <=> 1-(2-Carboxyphenylamino)-1-deoxy-D-ribulose 5-phosphate  (cytoplasm)
   Genes: 1159022.3.1619_9_6.peg
   MetaNetX MNXR4422

5. indole-3-glycerol-phosphate synthase, EC 4.1.1.48
   1-(2-Carboxyphenylamino)-1-deoxy-D-ribulose 5-phosphate + proton => C-(3-Indolyl)-glycerol 3-phosphate + Carbon dioxide + Water  (cytoplasm)
   Genes: 1159022.3.1619_9_6.peg
   MetaNetX MNXR3091

6. tryptophan synthase (indoleglycerol phosphate), EC 4.2.1.20
   C-(3-Indolyl)-glycerol 3-phosphate + L-serine => Glyceraldehyde 3-phosphate + Water + L-tryptophan  (cytoplasm)
   Genes: 1159022.3.1620_11.peg or 1159022.3.1621_10.peg
   MetaNetX MNXR7565

7. (1S,2R)-1-C-(indol-3-yl)glycerol 3-phosphate, EC 4.2.1.20
   C-(3-Indolyl)-glycerol 3-phosphate <=> Glyceraldehyde 3-phosphate + Indole  (cytoplasm)
   Genes: (HMPREF1394_RS04530 and HMPREF1394_RS04535) or HMPREF1394_RS03535
   MetaNetX MNXR9546

8. tryptophan synthase (indole), EC 4.2.1.122, 4.2.1.20
   Indole + L-serine => Water + L-tryptophan  (cytoplasm)
   Genes: (HMPREF1394_RS04535 and HMPREF1394_RS04530) or HMPREF1394_RS03535

9. anthranilate synthase 2, EC 4.1.3.27
   chorismate + Ammonium => anthranilate + Water + proton + Pyruvate  (cytoplasm)
   Genes: HMPREF1394_RS04515 and HMPREF1394_RS04510
   MetaNetX MNXR81688

10. 5-(2-Formylethyl)-4,6-dihydroxypicolinate: NADP+ Oxidoreductase
   5-(beta-Formylethyl)-4,6-dihydroxypicolinate + Water + Nicotinamide adenine dinucleotide phosphate <=> 5-(beta-Carboxyethyl)-4,6-dihydroxypicolinate + 2 proton + Nicotinamide adenine dinucleotide phosphate - reduced  (cytoplasm)
   Genes: WP_001927675.1 or HMPREF1394_RS05670

11. 5-(2-Formylethyl)-4,6-dihydroxypicolinate: NAD+ Oxidoreductase
   5-(beta-Formylethyl)-4,6-dihydroxypicolinate + Water + Nicotinamide adenine dinucleotide <=> 5-(beta-Carboxyethyl)-4,6-dihydroxypicolinate + 2 proton + Nicotinamide adenine dinucleotide - reduced  (cytoplasm)
   Genes: HMPREF1394_RS05670 or WP_001927675.1

12. Catalase, EC 1.11.1.6
   2 3-hydroxyanthranilate + 4 O2 => Cinnavalininate + 2 Hydrogen peroxide + 4 proton + 2 superoxide  (cytoplasm)
   Genes: HMPREF1394_RS09815 or HMPREF1394_RS04840 or WP_001958480.1
   KEGG R02670

Subsystem: Tryptophan metabolism